1945966.0 (lanl/friendlyNets): Glycolysis / Gluconeogenesis
Organism: Akkermansia sp. UBA7090
12 reactions and 16 genes.
The model file names no subsystems; reactions are grouped by the subsystem or pathway that their identifiers have in BiGG, VMH, KEGG or MetaCyc, so a group may be only a fragment of its pathway.

- ATP + Pyruvate -> ADP + Phosphoenolpyruvate + H+ in the cytosol. ATP:pyruvate 2-O-phosphotransferase (EC 2.7.1.40), encoded by WP_251828217.1.
- 2-Phospho-D-glycerate <-> H2O + Phosphoenolpyruvate in the cytosol. 2-phospho-D-glycerate hydro-lyase (phosphoenolpyruvate-forming) (EC 4.2.1.11), encoded by WP_251828231.1 or WP_215435909.1.
- NAD + Phosphate + Glyceraldehyde3-phosphate <-> 1,3-Bisphospho-D-glycerate + NADH + H+ in the cytosol. D-Glyceraldehyde-3-phosphate:NAD+ oxidoreductase(phosphorylating) (EC 1.2.1.12, 1.2.1.59), encoded by WP_067571221.1.
- 3-Phosphoglycerate + ATP <-> ADP + 1,3-Bisphospho-D-glycerate in the cytosol. ATP:3-phospho-D-glycerate 1-phosphotransferase (EC 2.7.2.3), encoded by WP_215435273.1.
- Oxaloacetate + GTP -> CO2 + GDP + Phosphoenolpyruvate in the cytosol. GTP:oxaloacetate carboxy-lyase (adding GTP;phosphoenolpyruvate-forming) (EC 4.1.1.32), encoded by WP_215435845.1.
- beta-D-Glucose 6-phosphate <-> D-fructose-6-phosphate in the cytosol. beta-D-Glucose 6-phosphate ketol-isomerase (EC 5.3.1.9), encoded by WP_218957825.1.
- Glyceraldehyde3-phosphate <-> Glycerone-phosphate in the cytosol. D-glyceraldehyde-3-phosphate aldose-ketose-isomerase (EC 5.3.1.1), encoded by WP_215435680.1.
- Acetyl-CoA + Dihydrolipoamide <-> S-Acetyldihydrolipoamide + CoA in the cytosol. acetyl-CoA:enzyme N6-(dihydrolipoyl)lysine S-acetyltransferase (EC 2.3.1.12), encoded by WP_215435634.1 or WP_215435452.1.
- 2-Phospho-D-glycerate <-> 3-Phosphoglycerate in the cytosol. 2-Phospho-D-glycerate 2,3-phosphomutase (EC 5.4.2.1, 5.4.2.11, 5.4.2.12), encoded by WP_067569449.1 or WP_215437067.1.
- Ethanol + NAD <-> NADH + H+ + Acetaldehyde in the cytosol. Ethanol:NAD+ oxidoreductase (EC 1.1.1.1, 1.1.1.71), encoded by WP_231863808.1.
- Pyruvate + TPP + H+ -> 2-Hydroxyethyl-ThPP + CO2 in the cytosol. pyruvate:thiamin diphosphate acetaldehydetransferase (decarboxylating) (EC 1.2.4.1, 2.2.1.6, 4.1.1.1), encoded by WP_067569564.1 and WP_251828288.1.
- D-Glucose <-> beta-D-Glucose in the cytosol. D-glucose 1-epimerase (EC 5.1.3.3), encoded by WP_067571071.1.

Genes: WP_251828217.1, WP_067571221.1, WP_215435845.1, WP_218957825.1, WP_215435680.1, WP_215435634.1, WP_215435452.1, WP_215435273.1, WP_067569449.1, WP_215437067.1, WP_231863808.1, WP_067569564.1, WP_251828288.1, WP_251828231.1, WP_215435909.1, WP_067571071.1